One subsystem of AGORA2 Rothia dentocariosa ATCC 17931, a genome-scale metabolic model of Rothia dentocariosa ATCC 17931, version 2.01: 8 reactions and 8 genes.

1. Fucokinase, EC 2.7.1.52
   ATP + L-fucose → ADP + L-Fucose 1-phosphate + H+  (cytosol)
   Genes: g.3274.peg.1897
   MetaNetX MNXR99595

2. mannose-1-phosphate guanylyltransferase, EC 2.7.7.13
   GTP + H+ + D-Mannose 1-phosphate → GDP-alpha-D-mannose(2-) + Diphosphate  (cytosol)
   Genes: g.3274.peg.187 or g.3274.peg.187
   Rhea 15232; KEGG R00885; MetaNetX MNXR101375

3. Phosphomannomutase, EC 5.4.2.8
   D-Mannose 1-phosphate ⇌ D-Mannose 6-phosphate  (cytosol)
   Genes: g.3274.peg.388
   Rhea 11143; KEGG R01818; MetaNetX MNXR101729

4. Mannose-6-Phosphate Isomerase, EC 5.3.1.8
   D-Mannose 6-phosphate ⇌ D-Fructose 6-phosphate  (cytosol)
   Genes: g.3274.peg.96
   KEGG R01819; MetaNetX MNXR101382

5. xylose isomerase, EC 5.3.1.5
   D-glucose ⇌ D-Fructose  (cytosol)
   Genes: g.3274.peg.560
   MetaNetX MNXR93649

6. Hexokinase (D-Fructose:ATP), EC 2.7.1.1, 2.7.1.4
   ATP + D-Fructose → ADP + D-Fructose 6-phosphate + H+  (cytosol)
   Genes: g.3274.peg.1190
   KEGG R00867; MetaNetX MNXR100614

7. Ketohexokinase, EC 2.7.1.3
   ATP + D-Fructose → ADP + D-Fructose 1-phosphate + H+  (cytosol)
   Genes: g.3274.peg.1101
   Rhea 18148; KEGG R00866; MetaNetX MNXR100936

8. D-Fructose 1-Phosphate D-Glyceraldehyde-3-Phosphate-Lyase, EC 4.1.2.13
   D-Fructose 1-phosphate ⇌ Dihydroxyacetone phosphate + D-Glyceraldehyde  (cytosol)
   Genes: g.3274.peg.1784
   Rhea 30854; KEGG R02568; MetaNetX MNXR99460

Subsystem: Fructose and mannose metabolism